Pathway: Virion - Bacteriophage lambda - Escherichia coli O44:H18 042 (EAEC)
KEGG pathway elo03258
Organism: Escherichia coli O44:H18 042 (EAEC) (Prokaryotes > Bacteria > Enterobacteria > Escherichia)
Projected from a reference pathway through KEGG orthologs, so not all of it need apply to this organism.
Class: Genetic Information Processing > Information processing in viruses

[Genes]
- EC042_1362: phage major head protein [K26961]
- EC042_1695: phage major head protein (major coat protein) [K26961]
- shp (EC042_1361): phage head decoration protein [K26962]
- EC042_1696: head decoration protein (major capsid protein) [K26962]
- EC042_1360: phage head-tail preconnector protein [contains: scaffold protein] [K21511; EC 3.4.21.-]
- EC042_1697: phage minor capsid protein [contains: capsid assembly protein] [K21511; EC 3.4.21.-]
- EC042_1359: phage portal protein [K26963]
- EC042_1698: phage portal protein (minor capsid protein) [K26963]
- EC042_1358: phage head-stabilizing protein [K26964]
- EC042_1357: phage terminase large subunit [K21512; EC 3.1.21.4]
- EC042_1699: phage terminase large subunit (DNA packaging protein) [K21512; EC 3.1.21.4]
- EC042_1356: phage terminase small subunit [K22014]
- EC042_1700: phage terminase small subunit (DNA packaging protein) [K22014]
- EC042_1363: phage protein [K26965]
- EC042_1694: phage DNA packaging protein [K26965]
- EC042_1693: phage tail attachment protein (minor capsid protein) [K26966]
- EC042_1365: phage minor tail protein [K26967]
- EC042_1692: phage minor tail protein [K26967]
- EC042_1366: phage minor tail protein [K26968]
- EC042_1691: phage minor tail protein [K26968]
- EC042_1367: phage major tail protein [K26969]
- EC042_1690: phage major tail protein [K26969]
- EC042_1368: phage minor tail protein [K26970]
- EC042_1689: phage minor tail protein [K26970]
- EC042_1369: phage minor tail protein [K26971]
- EC042_1688: phage minor tail protein [K26971]
- EC042_1370: phage minor tail protein [K26972]
- EC042_1371: phage minor tail protein [K26973]
- EC042_1685: phage minor tail protein [K26973]
- EC042_2138A: prophage minor tail protein [K26973]
- EC042_1372: phage minor tail protein [K26974]
- EC042_1509: putative phage minor tail protein [K26974]
- EC042_1684: phage minor tail protein [K26974]
- EC042_2138: prophage minor tail protein [K26974]
- EC042_1373: phage tail assembly protein [K26975]
- EC042_1510: putative phage tail assembly protein [K26975]
- EC042_1683: putative phage minor tail protein [K26975]
- EC042_2137: putative prophage tail assembly protein [K26975]
- EC042_1374: phage tail assembly protein [K26976]
- EC042_1511: putative phage tail assembly protein [K26976]
- EC042_1682: phage tail assembly protein [K26976]
- EC042_2136: putative prophage tail assembly protein [K26976]
- EC042_1376: phage host specificity protein [K26977]
- EC042_1512: putative phage host specificity protein [K26977]
- EC042_1681: phage host specificity protein [K26977]
- EC042_2135: prophage host specificity protein [K26977]
- tfaR (EC042_1379): phage tail fiber assembly protein [K26980]
- tfaQ (EC042_1678): tail fiber assembly protein [K26980]
